# Lysine degradation - Bacillus sp. OxB-1
KEGG pathway baco00310
Organism: Bacillus sp. OxB-1 (Prokaryotes > Bacteria > Bacilli > Bacillus)
Derived from the reference map by orthology, which does not show that the pathway is active here.
Class: Metabolism > Amino acid metabolism

## Reactions
  5-Oxopentanoate <=> Glutarate. 5-Oxopentanoate + NAD+ + H2O <=> Glutarate + NADH + H+ (R02401, EC 1.2.1.20). Catalysed by succinate-semialdehyde dehydrogenase / glutarate-semialdehyde dehydrogenase: OXB_3438.
  Crotonoyl-CoA => (S)-3-Hydroxybutanoyl-CoA. (S)-3-Hydroxybutanoyl-CoA <=> Crotonoyl-CoA + H2O (R03026, EC 4.2.1.17). Catalysed by enoyl-CoA hydratase: OXB_1198.
  Acetoacetyl-CoA => Acetyl-CoA. 2 Acetyl-CoA <=> CoA + Acetoacetyl-CoA (R00238, EC 2.3.1.9). Catalysed by acetyl-CoA C-acetyltransferase: OXB_0597, OXB_1400, OXB_2146, OXB_2681.
  [Dihydrolipoyllysine-residue succinyltransferase] S-glutaryldihydrolipoyllysine => Glutaryl-CoA. Glutaryl-CoA + Enzyme N6-(dihydrolipoyl)lysine <=> CoA + [Dihydrolipoyllysine-residue succinyltransferase] S-glutaryldihydrolipoyllysine (R02571, EC 2.3.1.61). Catalysed by 2-oxoglutarate dehydrogenase E2 component (dihydrolipoamide succinyltransferase): OXB_2542.
  Enzyme N6-(dihydrolipoyl)lysine => Enzyme N6-(lipoyl)lysine. Enzyme N6-(dihydrolipoyl)lysine + NAD+ <=> Enzyme N6-(lipoyl)lysine + NADH + H+ (R07618, EC 1.8.1.4). Catalysed by dihydrolipoyl dehydrogenase: OXB_1906, OXB_2732.
  D-Lysine <=> 6-Amino-2-oxohexanoate. D-Lysine + 2-Oxo acid <=> 6-Amino-2-oxohexanoate + D-Amino acid (R02851, EC 2.6.1.21). Catalysed by D-alanine transaminase: OXB_3331.
  4-Trimethylammoniobutanal => 4-Trimethylammoniobutanoate. 4-Trimethylammoniobutanal + NAD+ + H2O <=> 4-Trimethylammoniobutanoate + NADH + H+ (R03283, EC 1.2.1.3). Catalysed by aldehyde dehydrogenase (NAD+): OXB_0397, OXB_0451, OXB_0591, OXB_1200, OXB_1856, OXB_3173, OXB_3335, OXB_3499.
